Methanobrevibacter_smithii_ATCC_35061_SEED_model (Waschina/gapseqEval): Folate biosynthesis
Organism: Methanobrevibacter smithii ATCC 35061
11 reactions and 3 genes.
The model file names no subsystems; reactions are grouped by the subsystem or pathway that their identifiers have in BiGG, VMH, KEGG or MetaCyc, so a group may be only a fragment of its pathway.

1. chorismate:L-glutamine aminotransferase, EC 2.6.1.85
   L-Glutamine + Chorismate <-> L-Glutamate + ADC  (cytosol_0)
   Genes: fig|420247.28.peg.1144

2. 7,8-dihydropteroate:L-glutamate ligase (ADP-forming), EC 6.3.2.12, 6.3.2.17
   ATP + Dihydropteroate + L-Glutamate -> ADP + Dihydrofolate + Phosphate + H+  (cytosol_0)
   Genes: unknown gene

3. 4-amino-4-deoxychorismate pyruvate-lyase, EC 4.1.3.38
   ADC -> H+ + Pyruvate + ABEE  (cytosol_0)
   Genes: unknown gene

4. 2 amino 4 hydroxy 6 hydroxymethyl 7 8 dihydropteridine diphosphate 4 aminobenzoate 2 amino 4 hydroxydihydropteridine 6 methenyltransferase, EC 2.5.1.15
   ABEE + 2-Amino-4-hydroxy-6-hydroxymethyl-7-8-dihydropteridinediphosphate -> PPi + H+ + Dihydropteroate  (cytosol_0)
   Genes: fig|420247.28.peg.276

5. 2 amino 4 hydroxy 6 hydroxymethyl 7 8 dihydropteridine 4 aminobenzoate 2 amino 4 hydroxydihydropteridine 6 methenyltransferase, EC 2.5.1.15
   ABEE + 6-hydroxymethyl dihydropterin <-> H2O + Dihydropteroate  (cytosol_0)
   Genes: fig|420247.28.peg.276

6. GTP 8 9 hydrolase, EC 3.5.4.16
   H2O + GTP -> Formamidopyrimidine nucleoside triphosphate  (cytosol_0)
   Genes: fig|420247.28.peg.871

7. formamidopyrimidine nucleoside triphosphate amidohydrolase, EC 3.5.4.16
   H2O + Formamidopyrimidine nucleoside triphosphate <-> Formate + H+ + 2,5-Diaminopyrimidine nucleoside triphosphate  (cytosol_0)
   Genes: fig|420247.28.peg.871

8. 2 5 Diaminopyrimidine nucleoside triphosphate mutase, EC 3.5.4.16
   2,5-Diaminopyrimidine nucleoside triphosphate <-> 2,5-Diamino-6-(5'-triphosphoryl-3',4'-trihydroxy-2'-oxopentyl)- amino-4-oxopyrimidine  (cytosol_0)
   Genes: fig|420247.28.peg.871

9. 2 Amino 4 hydroxy 6 erythro 1 2 3 trihydroxypropyl dihydropteridine triphosphate hydrolase, EC 3.5.4.16
   2,5-Diamino-6-(5'-triphosphoryl-3',4'-trihydroxy-2'-oxopentyl)- amino-4-oxopyrimidine -> H2O + 7,8-Dihydroneopterin 3'-triphosphate  (cytosol_0)
   Genes: fig|420247.28.peg.871

10. 2 Amino 4 hydroxy 6 erythro 1 2 3 trihydroxypropyl dihydropteridine triphosphate phosphohydrolase alkaline optimum, EC 3.1.3.1
   7,8-Dihydroneopterin 3'-triphosphate + 3 H2O -> 3 H+ + Dihydroneopterin + 3 Phosphate  (cytosol_0)
   Genes: unknown gene

11. 2 amino 4 hydroxy 6 D erythro 1 2 3 trihydroxypropyl 7 8 dihydropteridine glycolaldehyde lyase, EC 4.1.2.25
   Dihydroneopterin -> 6-hydroxymethyl dihydropterin + Glycolaldehyde  (cytosol_0)
   Genes: unknown gene